One subsystem of 948102.3 (emmamglass/ProbioticsAndWomensHealth), a genome-scale metabolic model of Mycobacteroides franklinii: 3 reactions and 4 genes.
The model file names no subsystems; reactions are grouped by the subsystem or pathway that their identifiers have in BiGG, VMH, KEGG or MetaCyc, so a group may be only a fragment of its pathway.
The model names genes by KEGG entries, such as coa:DR71_1499. These are probably homologs, not this organism's own genes.

reaction | equation | compartment | EC | gene rule | PMID
ALAR | L-Alanine ⇌ D-Alanine | cytosol | 5.1.1.1 | coa:DR71_1499 or msao:MYCSP_17250 | -
ALAALAr | 2 D-Alanine + ATP → Ala-Ala + ADP + Phosphate + H+ | cytosol | 6.3.2.4 | mabl:MMASJCM_3293 | -
D-Alanine:poly(ribitol phosphate) ligase (AMP-forming) | (Ribitol phosphate)n + ATP + D-Alanine ⇌ O-D-Alanyl-poly(ribitol phosphate) + PPi + AMP + H+ | cytosol | 6.1.1.13 | mxe:MYXE_01120 | -

Subsystem: D-Alanine metabolism